A KEGG organism pathway
Organism: Acinetobacter towneri (Prokaryotes > Bacteria > other Gammaproteobacteria > Acinetobacter) (part 2 of 7)
Genes are placed on KEGG's reference pathway by orthology. The organism may not use every step.

Reaction sequence 6:
2) (S)-2-Acetolactate <=> 3-Hydroxy-3-methyl-2-oxobutanoic acid (R05071, EC 1.1.1.86). Catalysed by ketol-acid reductoisomerase: ilvC (J4G44_00305).
3) 3-Hydroxy-3-methyl-2-oxobutanoic acid => (R)-2,3-Dihydroxy-3-methylbutanoate. (R)-2,3-Dihydroxy-3-methylbutanoate + NADP+ <=> 3-Hydroxy-3-methyl-2-oxobutanoic acid + NADPH + H+ (R04440, EC 1.1.1.86). Catalysed by ketol-acid reductoisomerase: ilvC.
- Alternative to steps 2-3: (S)-2-Acetolactate => (R)-2,3-Dihydroxy-3-methylbutanoate. (R)-2,3-Dihydroxy-3-methylbutanoate + NADP+ <=> (S)-2-Acetolactate + NADPH + H+ (R04439, EC 1.1.1.86). Catalysed by ketol-acid reductoisomerase: ilvC.
4) (R)-2,3-Dihydroxy-3-methylbutanoate <=> 3-Methyl-2-oxobutanoic acid. (R)-2,3-Dihydroxy-3-methylbutanoate <=> 3-Methyl-2-oxobutanoic acid + H2O (R04441, EC 4.2.1.9). Catalysed by dihydroxy-acid dehydratase: ilvD (J4G44_02720), ilvD (J4G44_02725).
5) 3-Methyl-2-oxobutanoic acid <=> L-Valine. L-Valine + 2-Oxoglutarate <=> 3-Methyl-2-oxobutanoic acid + L-Glutamate (R01214, EC 2.6.1.42). Catalysed by branched-chain amino acid aminotransferase: J4G44_00105.
6) New starting compound: 2-Oxobutanoate <=> (S)-2-Aceto-2-hydroxybutanoate. Pyruvate + 2-Oxobutanoate <=> (S)-2-Aceto-2-hydroxybutanoate + CO2 (R08648, EC 2.2.1.6). Catalysed by acetolactate synthase I/II/III large subunit: J4G44_00315; acetolactate synthase I/III small subunit: ilvN.
7) (S)-2-Aceto-2-hydroxybutanoate <=> (R)-3-Hydroxy-3-methyl-2-oxopentanoate (R05069, EC 1.1.1.86). Catalysed by ketol-acid reductoisomerase: ilvC.
8) (R)-3-Hydroxy-3-methyl-2-oxopentanoate => (R)-2,3-Dihydroxy-3-methylpentanoate. (R)-2,3-Dihydroxy-3-methylpentanoate + NADP+ <=> (R)-3-Hydroxy-3-methyl-2-oxopentanoate + NADPH + H+ (R05068, EC 1.1.1.86). Catalysed by ketol-acid reductoisomerase: ilvC.
9) (R)-2,3-Dihydroxy-3-methylpentanoate <=> (S)-3-Methyl-2-oxopentanoic acid. (R)-2,3-Dihydroxy-3-methylpentanoate <=> (S)-3-Methyl-2-oxopentanoic acid + H2O (R05070, EC 4.2.1.9). Catalysed by dihydroxy-acid dehydratase: ilvD.
10) (S)-3-Methyl-2-oxopentanoic acid <=> L-Isoleucine. L-Isoleucine + 2-Oxoglutarate <=> (S)-3-Methyl-2-oxopentanoic acid + L-Glutamate (R02199, EC 2.6.1.42). Catalysed by branched-chain amino acid aminotransferase: J4G44_00105.

Reaction sequence 7:
1) L-Glutamate <=> L-Glutamyl-tRNA(Glu). tRNA(Glu) + L-Glutamate + ATP <=> L-Glutamyl-tRNA(Glu) + Diphosphate + AMP (R05578, EC 6.1.1.17). Catalysed by glutamyl-tRNA synthetase: J4G44_01530.
2) L-Glutamyl-tRNA(Glu) <=> (S)-4-Amino-5-oxopentanoate. L-Glutamyl-tRNA(Glu) + NADPH + H+ <=> (S)-4-Amino-5-oxopentanoate + tRNA(Glu) + NADP+ (R04109, EC 1.2.1.70). Catalysed by glutamyl-tRNA reductase: J4G44_05810.
3) (S)-4-Amino-5-oxopentanoate <=> 5-Aminolevulinate. 5-Aminolevulinate <=> (S)-4-Amino-5-oxopentanoate (R02272, EC 5.4.3.8). Catalysed by glutamate-1-semialdehyde 2,1-aminomutase: hemL (J4G44_10110).
4) 5-Aminolevulinate <=> Porphobilinogen. 2 5-Aminolevulinate <=> Porphobilinogen + 2 H2O (R00036, EC 4.2.1.24). Catalysed by porphobilinogen synthase: hemB (J4G44_11910).
5) Porphobilinogen <=> Hydroxymethylbilane. 4 Porphobilinogen + H2O <=> Hydroxymethylbilane + 4 Ammonia (R00084, EC 2.5.1.61). Catalysed by hydroxymethylbilane synthase: hemC (J4G44_03665).
6) Hydroxymethylbilane <=> Uroporphyrinogen III. Hydroxymethylbilane <=> Uroporphyrinogen III + H2O (R03165, EC 4.2.1.75). Catalysed by uroporphyrinogen-III synthase: J4G44_03670.
7) Uroporphyrinogen III <=> Coproporphyrinogen III. Uroporphyrinogen III <=> Coproporphyrinogen III + 4 CO2 (R03197, EC 4.1.1.37). Catalysed by uroporphyrinogen decarboxylase: J4G44_06415.
8) Coproporphyrinogen III <=> Protoporphyrinogen IX. Coproporphyrinogen III + Oxygen <=> Protoporphyrinogen IX + 2 CO2 + 2 H2O (R03220, EC 1.3.3.3). Catalysed by coproporphyrinogen III oxidase: hemF (J4G44_01120). Alternatively: Coproporphyrinogen III + 2 S-Adenosyl-L-methionine <=> Protoporphyrinogen IX + 2 CO2 + 2 L-Methionine + 2 5'-Deoxyadenosine (R06895, EC 1.3.98.3). Catalysed by oxygen-independent coproporphyrinogen III oxidase: hemN (J4G44_01115).
9) Protoporphyrinogen IX <=> Protoporphyrin. Protoporphyrinogen IX + 3 Acceptor <=> Protoporphyrin + 3 Reduced acceptor (R12605, EC 1.3.99.-). Catalysed by protoporphyrinogen IX oxidase: hemJ (J4G44_12115).
10) Protoporphyrin <=> Heme. Protoporphyrin + Fe2+ <=> Heme + 2 H+ (R00310, EC 4.98.1.1). Catalysed by protoporphyrin/coproporphyrin ferrochelatase: hemH (J4G44_04260).

Reaction sequence 8:
1) L-Aspartate <=> 4-Phospho-L-aspartate. ATP + L-Aspartate <=> ADP + 4-Phospho-L-aspartate (R00480, EC 2.7.2.4). Catalysed by aspartate kinase: J4G44_07285.
2) 4-Phospho-L-aspartate <=> L-Aspartate 4-semialdehyde. L-Aspartate 4-semialdehyde + Orthophosphate + NADP+ <=> 4-Phospho-L-aspartate + NADPH + H+ (R02291, EC 1.2.1.11). Catalysed by aspartate-semialdehyde dehydrogenase: asd (J4G44_04570).
3) L-Aspartate 4-semialdehyde <=> (2S,4S)-4-Hydroxy-2,3,4,5-tetrahydrodipicolinate. L-Aspartate 4-semialdehyde + Pyruvate <=> (2S,4S)-4-Hydroxy-2,3,4,5-tetrahydrodipicolinate + H2O (R10147, EC 4.3.3.7). Catalysed by 4-hydroxy-tetrahydrodipicolinate synthase: J4G44_02195.
4) (2S,4S)-4-Hydroxy-2,3,4,5-tetrahydrodipicolinate <=> 2,3,4,5-Tetrahydrodipicolinate. 2,3,4,5-Tetrahydrodipicolinate + NAD+ + H2O <=> (2S,4S)-4-Hydroxy-2,3,4,5-tetrahydrodipicolinate + NADH + H+ (R04198, EC 1.17.1.8). Catalysed by 4-hydroxy-tetrahydrodipicolinate reductase: dapB (J4G44_02795). Alternatively: 2,3,4,5-Tetrahydrodipicolinate + NADP+ + H2O <=> (2S,4S)-4-Hydroxy-2,3,4,5-tetrahydrodipicolinate + NADPH + H+ (R04199, EC 1.17.1.8). Catalysed by 4-hydroxy-tetrahydrodipicolinate reductase: dapB.
5) 2,3,4,5-Tetrahydrodipicolinate <=> N-Succinyl-2-L-amino-6-oxoheptanedioate. Succinyl-CoA + 2,3,4,5-Tetrahydrodipicolinate + H2O <=> CoA + N-Succinyl-2-L-amino-6-oxoheptanedioate (R04365, EC 2.3.1.117). Catalysed by 2,3,4,5-tetrahydropyridine-2,6-dicarboxylate N-succinyltransferase: dapD (J4G44_06840).
6) N-Succinyl-2-L-amino-6-oxoheptanedioate <=> N-Succinyl-LL-2,6-diaminoheptanedioate. N-Succinyl-LL-2,6-diaminoheptanedioate + 2-Oxoglutarate <=> N-Succinyl-2-L-amino-6-oxoheptanedioate + L-Glutamate (R04475, EC 2.6.1.17). Catalysed by acetylornithine/N-succinyldiaminopimelate aminotransferase: J4G44_07160; N-succinyldiaminopimelate aminotransferase: dapC (J4G44_07650).
7) N-Succinyl-LL-2,6-diaminoheptanedioate <=> LL-2,6-Diaminoheptanedioate. N-Succinyl-LL-2,6-diaminoheptanedioate + H2O <=> Succinate + LL-2,6-Diaminoheptanedioate (R02734, EC 3.5.1.18). Catalysed by succinyl-diaminopimelate desuccinylase: dapE (J4G44_11450).
8) LL-2,6-Diaminoheptanedioate <=> meso-2,6-Diaminoheptanedioate (R02735, EC 5.1.1.7). Catalysed by diaminopimelate epimerase: dapF (J4G44_06550).
9) meso-2,6-Diaminoheptanedioate <=> L-Lysine. meso-2,6-Diaminoheptanedioate <=> L-Lysine + CO2 (R00451, EC 4.1.1.20). Catalysed by diaminopimelate decarboxylase: lysA (J4G44_06545).

Reaction sequence 9:
1) Malonyl-[acyl-carrier protein] <=> Malonyl-[acp] methyl ester. S-Adenosyl-L-methionine + Malonyl-[acyl-carrier protein] <=> S-Adenosyl-L-homocysteine + Malonyl-[acp] methyl ester (R09543, EC 2.1.1.197). Catalysed by malonyl-CoA O-methyltransferase: bioC (J4G44_05430).
2) Malonyl-[acp] methyl ester <=> 3-Ketoglutaryl-[acp] methyl ester. Malonyl-[acp] methyl ester + Malonyl-[acyl-carrier protein] <=> 3-Ketoglutaryl-[acp] methyl ester + CO2 + Acyl-carrier protein (R10115, EC 2.3.1.41). Catalysed by 3-oxoacyl-[acyl-carrier-protein] synthase I: J4G44_12110.
3) 3-Ketoglutaryl-[acp] methyl ester <=> 3-Hydroxyglutaryl-[acp] methyl ester. 3-Ketoglutaryl-[acp] methyl ester + NADPH + H+ <=> 3-Hydroxyglutaryl-[acp] methyl ester + NADP+ (R10116, EC 1.1.1.100). Catalysed by 3-oxoacyl-[acyl-carrier protein] reductase: fabG, J4G44_09540.
4) 3-Hydroxyglutaryl-[acp] methyl ester <=> Enoylglutaryl-[acp] methyl ester. 3-Hydroxyglutaryl-[acp] methyl ester <=> Enoylglutaryl-[acp] methyl ester + H2O (R10117, EC 4.2.1.59). Catalysed by 3-hydroxyacyl-[acyl-carrier-protein] dehydratase: fabZ.
5) Enoylglutaryl-[acp] methyl ester <=> Glutaryl-[acp] methyl ester. Enoylglutaryl-[acp] methyl ester + NADPH + H+ <=> Glutaryl-[acp] methyl ester + NADP+ (R10118, EC 1.3.1.10). Catalysed by enoyl-[acyl-carrier protein] reductase I: J4G44_00115.
6) Glutaryl-[acp] methyl ester <=> 3-Ketopimeloyl-[acp] methyl ester. Glutaryl-[acp] methyl ester + Malonyl-[acyl-carrier protein] <=> 3-Ketopimeloyl-[acp] methyl ester + CO2 + Acyl-carrier protein (R10119, EC 2.3.1.41). Catalysed by 3-oxoacyl-[acyl-carrier-protein] synthase I: J4G44_12110.
7) 3-Ketopimeloyl-[acp] methyl ester <=> 3-Hydroxypimeloyl-[acp] methyl ester. 3-Ketopimeloyl-[acp] methyl ester + NADPH + H+ <=> 3-Hydroxypimeloyl-[acp] methyl ester + NADP+ (R10120, EC 1.1.1.100). Catalysed by 3-oxoacyl-[acyl-carrier protein] reductase: fabG, J4G44_09540.
8) 3-Hydroxypimeloyl-[acp] methyl ester <=> Enoylpimeloyl-[acp] methyl ester. 3-Hydroxypimeloyl-[acp] methyl ester <=> Enoylpimeloyl-[acp] methyl ester + H2O (R10121, EC 4.2.1.59). Catalysed by 3-hydroxyacyl-[acyl-carrier-protein] dehydratase: fabZ.
9) Enoylpimeloyl-[acp] methyl ester <=> Pimeloyl-[acyl-carrier protein] methyl ester. Enoylpimeloyl-[acp] methyl ester + NADPH + H+ <=> Pimeloyl-[acyl-carrier protein] methyl ester + NADP+ (R10122, EC 1.3.1.10). Catalysed by enoyl-[acyl-carrier protein] reductase I: J4G44_00115.
10) Pimeloyl-[acyl-carrier protein] methyl ester <=> Pimeloyl-[acyl-carrier protein]. Pimeloyl-[acyl-carrier protein] methyl ester + H2O <=> Pimeloyl-[acyl-carrier protein] + Methanol (R09725, EC 3.1.1.85). Catalysed by pimeloyl-[acyl-carrier protein] methyl ester esterase: J4G44_05415.

Reaction sequence 10 (genes listed for only part of it):
1) 5-Phospho-alpha-D-ribose 1-diphosphate <=> 1-(5-Phospho-D-ribosyl)-ATP. 1-(5-Phospho-D-ribosyl)-ATP + Diphosphate <=> ATP + 5-Phospho-alpha-D-ribose 1-diphosphate (R01071, EC 2.4.2.17). Catalysed by ATP phosphoribosyltransferase: J4G44_12275; ATP phosphoribosyltransferase regulatory subunit: J4G44_07305.
2) 1-(5-Phospho-D-ribosyl)-ATP <=> Phosphoribosyl-AMP. 1-(5-Phospho-D-ribosyl)-ATP + H2O <=> Phosphoribosyl-AMP + Diphosphate (R04035, EC 3.6.1.31). Catalysed by phosphoribosyl-AMP cyclohydrolase / phosphoribosyl-ATP pyrophosphohydrolase: J4G44_04095.
3) Phosphoribosyl-AMP <=> 5-(5-Phospho-D-ribosylaminoformimino)-1-(5-phosphoribosyl)-imidazole-4-carboxamide. Phosphoribosyl-AMP + H2O <=> 5-(5-Phospho-D-ribosylaminoformimino)-1-(5-phosphoribosyl)-imidazole-4-carboxamide (R04037, EC 3.5.4.19). Catalysed by phosphoribosyl-AMP cyclohydrolase / phosphoribosyl-ATP pyrophosphohydrolase: J4G44_04095.
4) 5-(5-Phospho-D-ribosylaminoformimino)-1-(5-phosphoribosyl)-imidazole-4-carboxamide <=> N-(5'-Phospho-D-1'-ribulosylformimino)-5-amino-1-(5''-phospho-D-ribosyl)-4-imidazolecarboxamide (R04640, EC 5.3.1.16). Catalysed by phosphoribosylformimino-5-aminoimidazole carboxamide ribotide isomerase: hisA (J4G44_01640).
5) N-(5'-Phospho-D-1'-ribulosylformimino)-5-amino-1-(5''-phospho-D-ribosyl)-4-imidazolecarboxamide <=> D-erythro-1-(Imidazol-4-yl)glycerol 3-phosphate. N-(5'-Phospho-D-1'-ribulosylformimino)-5-amino-1-(5''-phospho-D-ribosyl)-4-imidazolecarboxamide + L-Glutamine <=> D-erythro-1-(Imidazol-4-yl)glycerol 3-phosphate + 1-(5'-Phosphoribosyl)-5-amino-4-imidazolecarboxamide + L-Glutamate (R04558, EC 4.3.2.10). Catalysed by imidazole glycerol-phosphate synthase subunit HisF: hisF (J4G44_01665); imidazole glycerol-phosphate synthase subunit HisH: hisH (J4G44_01625).
6) D-erythro-1-(Imidazol-4-yl)glycerol 3-phosphate <=> 3-(Imidazol-4-yl)-2-oxopropyl phosphate. D-erythro-1-(Imidazol-4-yl)glycerol 3-phosphate <=> 3-(Imidazol-4-yl)-2-oxopropyl phosphate + H2O (R03457, EC 4.2.1.19). Catalysed by imidazoleglycerol-phosphate dehydratase: hisB (J4G44_01620).
7) 3-(Imidazol-4-yl)-2-oxopropyl phosphate <=> L-Histidinol phosphate. L-Histidinol phosphate + 2-Oxoglutarate <=> 3-(Imidazol-4-yl)-2-oxopropyl phosphate + L-Glutamate (R03243, EC 2.6.1.9). Catalysed by histidinol-phosphate aminotransferase: J4G44_10205, J4G44_12265.
8) L-Histidinol phosphate <=> L-Histidinol. Reaction R03013. No gene is listed for this step.
9) L-Histidinol <=> L-Histidinal. L-Histidinol + NAD+ <=> L-Histidinal + NADH + H+ (R03012, EC 1.1.1.23). Catalysed by histidinol dehydrogenase: hisD (J4G44_12270).
10) L-Histidinal <=> L-Histidine. L-Histidinal + H2O + NAD+ <=> L-Histidine + NADH + H+ (R01163, EC 1.1.1.23). Catalysed by histidinol dehydrogenase: hisD.

Reaction sequence 11:
1) Oxaloacetate <=> Phosphoenolpyruvate. GTP + Oxaloacetate <=> GDP + Phosphoenolpyruvate + CO2 (R00431, EC 4.1.1.32). Catalysed by phosphoenolpyruvate carboxykinase (GTP): J4G44_06090. Alternatively: ITP + Oxaloacetate <=> IDP + Phosphoenolpyruvate + CO2 (R00726, EC 4.1.1.32). Catalysed by phosphoenolpyruvate carboxykinase (GTP): J4G44_06090.
2) Phosphoenolpyruvate <=> 2-Phospho-D-glycerate. 2-Phospho-D-glycerate <=> Phosphoenolpyruvate + H2O (R00658, EC 4.2.1.11). Catalysed by enolase 1/2/3: eno (J4G44_09320).
3) 2-Phospho-D-glycerate <=> 3-Phospho-D-glycerate (R01518, EC 5.4.2.12). Catalysed by 2,3-bisphosphoglycerate-independent phosphoglycerate mutase: J4G44_03525.
4) 3-Phospho-D-glycerate <=> 3-Phospho-D-glyceroyl phosphate. ATP + 3-Phospho-D-glycerate <=> ADP + 3-Phospho-D-glyceroyl phosphate (R01512, EC 2.7.2.3). Catalysed by phosphoglycerate kinase: J4G44_09445.
5) 3-Phospho-D-glyceroyl phosphate <=> D-Glyceraldehyde 3-phosphate. D-Glyceraldehyde 3-phosphate + Orthophosphate + NAD+ <=> 3-Phospho-D-glyceroyl phosphate + NADH + H+ (R01061, EC 1.2.1.12). Catalysed by glyceraldehyde 3-phosphate dehydrogenase (phosphorylating): J4G44_07015, J4G44_07295.
6) D-Glyceraldehyde 3-phosphate <=> Glycerone phosphate (R01015, EC 5.3.1.1). Catalysed by triosephosphate isomerase (TIM): J4G44_04005.
7) Glycerone phosphate + D-Glyceraldehyde 3-phosphate <=> D-Fructose 1,6-bisphosphate. D-Fructose 1,6-bisphosphate <=> Glycerone phosphate + D-Glyceraldehyde 3-phosphate (R01068, EC 4.1.2.13). Catalysed by fructose-bisphosphate aldolase, class II: J4G44_09435.
8) D-Fructose 1,6-bisphosphate <=> D-Fructose 6-phosphate. D-Fructose 1,6-bisphosphate + H2O <=> D-Fructose 6-phosphate + Orthophosphate (R00762, EC 3.1.3.11). Catalysed by fructose-1,6-bisphosphatase I: J4G44_06740.

Reaction sequence 12:
1) ADP <=> dADP. dADP + Thioredoxin disulfide + H2O <=> Thioredoxin + ADP (R02017, EC 1.17.4.1). Catalysed by ribonucleoside-diphosphate reductase alpha chain: J4G44_05515; ribonucleoside-diphosphate reductase beta chain: J4G44_05510.
2) dADP <=> dATP. ATP + dADP <=> ADP + dATP (R01137, EC 2.7.4.6). Catalysed by nucleoside-diphosphate kinase: ndk (J4G44_00065).
3) New starting compound: GDP <=> dGDP. dGDP + Thioredoxin disulfide + H2O <=> GDP + Thioredoxin (R02019, EC 1.17.4.1). Catalysed by ribonucleoside-diphosphate reductase alpha chain: J4G44_05515; ribonucleoside-diphosphate reductase beta chain: J4G44_05510.
4) dGDP <=> dGTP. ATP + dGDP <=> ADP + dGTP (R01857, EC 2.7.4.6). Catalysed by nucleoside-diphosphate kinase: ndk.
5) New starting compound: CDP <=> dCDP. dCDP + Thioredoxin disulfide + H2O <=> Thioredoxin + CDP (R02024, EC 1.17.4.1). Catalysed by ribonucleoside-diphosphate reductase alpha chain: J4G44_05515; ribonucleoside-diphosphate reductase beta chain: J4G44_05510.
6) dCDP <=> dCTP. ATP + dCDP <=> ADP + dCTP (R02326, EC 2.7.4.6). Catalysed by nucleoside-diphosphate kinase: ndk.
7) New starting compound: UDP <=> dUDP. dUDP + Thioredoxin disulfide + H2O <=> Thioredoxin + UDP (R02018, EC 1.17.4.1). Catalysed by ribonucleoside-diphosphate reductase alpha chain: J4G44_05515; ribonucleoside-diphosphate reductase beta chain: J4G44_05510.
8) dUDP <=> dUTP. ATP + dUDP <=> ADP + dUTP (R02331, EC 2.7.4.6). Catalysed by nucleoside-diphosphate kinase: ndk.

Reaction sequence 13:
1) Benzoate <=> (1R,6S)-1,6-Dihydroxycyclohexa-2,4-diene-1-carboxylate. Benzoate + NADH + H+ + Oxygen <=> (1R,6S)-1,6-Dihydroxycyclohexa-2,4-diene-1-carboxylate + NAD+ (R05621, EC 1.14.12.10). Catalysed by benzoate/toluate 1,2-dioxygenase subunit alpha: benA (J4G44_08910); benzoate/toluate 1,2-dioxygenase subunit beta: benB (J4G44_08915); benzoate/toluate 1,2-dioxygenase reductase component: J4G44_08920.
2) (1R,6S)-1,6-Dihydroxycyclohexa-2,4-diene-1-carboxylate <=> Catechol. (1R,6S)-1,6-Dihydroxycyclohexa-2,4-diene-1-carboxylate + NAD+ <=> Catechol + NADH + CO2 + H+ (R00813, EC 1.3.1.25). Catalysed by dihydroxycyclohexadiene carboxylate dehydrogenase: J4G44_08925.
3) New starting compound: Toluate <=> cis-1,2-Dihydroxy-4-methylcyclohexa-3,5-diene-1-carboxylate. Toluate + Oxygen + NADH + H+ <=> cis-1,2-Dihydroxy-4-methylcyclohexa-3,5-diene-1-carboxylate + NAD+ (R05290, EC 1.14.12.-). Catalysed by benzoate/toluate 1,2-dioxygenase subunit alpha: benA; benzoate/toluate 1,2-dioxygenase subunit beta: benB; benzoate/toluate 1,2-dioxygenase reductase component: J4G44_08920.
4) cis-1,2-Dihydroxy-4-methylcyclohexa-3,5-diene-1-carboxylate <=> 4-Methylcatechol. cis-1,2-Dihydroxy-4-methylcyclohexa-3,5-diene-1-carboxylate + NAD+ <=> 4-Methylcatechol + CO2 + NADH + H+ (R05292, EC 1.3.1.67). Catalysed by dihydroxycyclohexadiene carboxylate dehydrogenase: J4G44_08925.
5) New starting compound: o-Toluate <=> 1,2-Dihydroxy-6-methylcyclohexa-3,5-dienecarboxylate. o-Toluate + Oxygen + NADH + H+ <=> 1,2-Dihydroxy-6-methylcyclohexa-3,5-dienecarboxylate + NAD+ (R05428, EC 1.14.12.-). Catalysed by benzoate/toluate 1,2-dioxygenase subunit alpha: benA; benzoate/toluate 1,2-dioxygenase subunit beta: benB; benzoate/toluate 1,2-dioxygenase reductase component: J4G44_08920.
6) 1,2-Dihydroxy-6-methylcyclohexa-3,5-dienecarboxylate <=> 2,3-Dihydroxytoluene. 1,2-Dihydroxy-6-methylcyclohexa-3,5-dienecarboxylate + NAD+ <=> 2,3-Dihydroxytoluene + NADH + CO2 + H+ (R05314, EC 1.3.1.68). Catalysed by dihydroxycyclohexadiene carboxylate dehydrogenase: J4G44_08925.
7) New starting compound: m-Methylbenzoate <=> 1,6-Dihydroxy-5-methylcyclohexa-2,4-dienecarboxylate. m-Methylbenzoate + NADH + Oxygen + H+ <=> 1,6-Dihydroxy-5-methylcyclohexa-2,4-dienecarboxylate + NAD+ (R05665, EC 1.14.12.-). Catalysed by benzoate/toluate 1,2-dioxygenase subunit alpha: benA; benzoate/toluate 1,2-dioxygenase subunit beta: benB; benzoate/toluate 1,2-dioxygenase reductase component: J4G44_08920.
8) 1,6-Dihydroxy-5-methylcyclohexa-2,4-dienecarboxylate <=> 2,3-Dihydroxytoluene. 1,6-Dihydroxy-5-methylcyclohexa-2,4-dienecarboxylate + NAD+ <=> 2,3-Dihydroxytoluene + CO2 + NADH + H+ (R05309, EC 1.3.1.-). Catalysed by dihydroxycyclohexadiene carboxylate dehydrogenase: J4G44_08925.

Reaction sequence 14:
1) L-Glutamyl-tRNA(Glu) <=> (S)-4-Amino-5-oxopentanoate. Reaction R04109 (J4G44_05810), as in step 2 of reaction sequence 7.
2) (S)-4-Amino-5-oxopentanoate <=> 5-Aminolevulinate. Reaction R02272 (hemL), as in step 3 of reaction sequence 7.
3) 5-Aminolevulinate <=> Porphobilinogen. Reaction R00036 (hemB), as in step 4 of reaction sequence 7.
4) Porphobilinogen <=> Hydroxymethylbilane. Reaction R00084 (hemC), as in step 5 of reaction sequence 7.
5) Hydroxymethylbilane <=> Uroporphyrinogen III. Reaction R03165 (J4G44_03670), as in step 6 of reaction sequence 7.
6) Uroporphyrinogen III <=> Precorrin 2. 2 S-Adenosyl-L-methionine + Uroporphyrinogen III <=> 2 S-Adenosyl-L-homocysteine + Precorrin 2 (R03194, EC 2.1.1.107). Catalysed by uroporphyrin-III C-methyltransferase / precorrin-2 dehydrogenase / sirohydrochlorin ferrochelatase: cobA (J4G44_05675).
7) Precorrin 2 <=> Sirohydrochlorin. Precorrin 2 + NAD+ <=> Sirohydrochlorin + NADH + H+ (R03947, EC 1.3.1.76). Catalysed by uroporphyrin-III C-methyltransferase / precorrin-2 dehydrogenase / sirohydrochlorin ferrochelatase: cobA.
8) Sirohydrochlorin <=> Siroheme. Siroheme + 2 H+ <=> Fe2+ + Sirohydrochlorin (R02864, EC 4.99.1.4). Catalysed by uroporphyrin-III C-methyltransferase / precorrin-2 dehydrogenase / sirohydrochlorin ferrochelatase: cobA.

Reaction sequence 15:
1) GTP <=> Formamidopyrimidine nucleoside triphosphate. Reaction R00428 (folE), as in step 1 of reaction sequence 4.
2) Formamidopyrimidine nucleoside triphosphate <=> 2,5-Diaminopyrimidine nucleoside triphosphate. Reaction R05046 (folE), as in step 2 of reaction sequence 4.
3) 2,5-Diaminopyrimidine nucleoside triphosphate <=> 2,5-Diamino-6-(5'-triphosphoryl-3',4'-trihydroxy-2'-oxopentyl)-amino-4-oxopyrimidine. Reaction R05048 (folE), as in step 3 of reaction sequence 4.
4) 2,5-Diamino-6-(5'-triphosphoryl-3',4'-trihydroxy-2'-oxopentyl)-amino-4-oxopyrimidine <=> 7,8-Dihydroneopterin 3'-triphosphate. Reaction R04639 (folE), as in step 4 of reaction sequence 4.
5) 7,8-Dihydroneopterin 3'-triphosphate <=> 6-Carboxy-5,6,7,8-tetrahydropterin. 7,8-Dihydroneopterin 3'-triphosphate + H2O <=> 6-Carboxy-5,6,7,8-tetrahydropterin + Acetaldehyde + Triphosphate (R09959, EC 4.1.2.50). Catalysed by 6-pyruvoyltetrahydropterin/6-carboxytetrahydropterin synthase: J4G44_08065.
6) 6-Carboxy-5,6,7,8-tetrahydropterin <=> 7-Carboxy-7-carbaguanine. 6-Carboxy-5,6,7,8-tetrahydropterin <=> 7-Carboxy-7-carbaguanine + Ammonia (R10002, EC 4.3.99.3). Catalysed by 7-carboxy-7-deazaguanine synthase: queE (J4G44_06835).
7) 7-Carboxy-7-carbaguanine <=> 7-Cyano-7-carbaguanine. 2 ATP + Ammonia + 7-Carboxy-7-carbaguanine <=> 2 AMP + 2 Diphosphate + 7-Cyano-7-carbaguanine (R09978, EC 6.3.4.20). Catalysed by 7-cyano-7-deazaguanine synthase: queC (J4G44_06830).
8) 7-Cyano-7-carbaguanine <=> 7-Aminomethyl-7-carbaguanine. 7-Aminomethyl-7-carbaguanine + 2 NADP+ <=> 7-Cyano-7-carbaguanine + 2 NADPH + 2 H+ (R07605, EC 1.7.1.13). Catalysed by 7-cyano-7-deazaguanine reductase: queF (J4G44_10690).

Reaction sequence 16:
1) Oxaloacetate + Propanoyl-CoA <=> 2-Methylcitrate. 2-Methylcitrate + CoA <=> Propanoyl-CoA + Oxaloacetate + H2O (R00931, EC 2.3.3.5). Catalysed by 2-methylcitrate synthase: prpC.
2) 2-Methylcitrate <=> 2-Methyl-trans-aconitate. 2-Methylcitrate <=> 2-Methyl-trans-aconitate + H2O (R11263, EC 4.2.1.117). Catalysed by 2-methylcitrate dehydratase (2-methyl-trans-aconitate forming): acnD (J4G44_05285).
3) 2-Methyl-trans-aconitate <=> (Z)-But-2-ene-1,2,3-tricarboxylate (R11264, EC 5.3.3.-). Catalysed by 2-methylaconitate isomerase: prpF (J4G44_11710).
4) (Z)-But-2-ene-1,2,3-tricarboxylate <=> (2S,3R)-3-Hydroxybutane-1,2,3-tricarboxylate. (2S,3R)-3-Hydroxybutane-1,2,3-tricarboxylate <=> (Z)-But-2-ene-1,2,3-tricarboxylate + H2O (R04425, EC 4.2.1.99). Catalysed by aconitate hydratase 2 / 2-methylisocitrate dehydratase: J4G44_09615.
5) (2S,3R)-3-Hydroxybutane-1,2,3-tricarboxylate <=> Succinate. (2S,3R)-3-Hydroxybutane-1,2,3-tricarboxylate <=> Pyruvate + Succinate (R00409, EC 4.1.3.30). Catalysed by isocitrate/methylisocitrate lyase: J4G44_11260; methylisocitrate lyase: prpB (J4G44_09090).
6) Succinate <=> Fumarate. Reaction R02164 (J4G44_05900, J4G44_05905, sdhC, sdhD), as in step 8 of reaction sequence 3.
7) Fumarate <=> (S)-Malate. Reaction R01082 (J4G44_00610, fumC), as in step 9 of reaction sequence 3.
8) (S)-Malate <=> Oxaloacetate. Reaction R00342 (J4G44_04755), as in step 10 of reaction sequence 3.

Reaction sequence 17:
1) Phosphoenolpyruvate + D-Erythrose 4-phosphate <=> 2-Dehydro-3-deoxy-D-arabino-heptonate 7-phosphate. Phosphoenolpyruvate + D-Erythrose 4-phosphate + H2O <=> 2-Dehydro-3-deoxy-D-arabino-heptonate 7-phosphate + Orthophosphate (R01826, EC 2.5.1.54). Catalysed by 3-deoxy-7-phosphoheptulonate synthase: J4G44_08745, J4G44_09280.
2) 2-Dehydro-3-deoxy-D-arabino-heptonate 7-phosphate <=> 3-Dehydroquinate. 2-Dehydro-3-deoxy-D-arabino-heptonate 7-phosphate <=> 3-Dehydroquinate + Orthophosphate (R03083, EC 4.2.3.4). Catalysed by 3-dehydroquinate synthase: aroB (J4G44_01445).
3) 3-Dehydroquinate <=> 3-Dehydroshikimate. 3-Dehydroquinate <=> 3-Dehydroshikimate + H2O (R03084, EC 4.2.1.10). Catalysed by 3-dehydroquinate dehydratase II: aroQ (J4G44_08640).
4) 3-Dehydroshikimate <=> Shikimate. Shikimate + NADP+ <=> 3-Dehydroshikimate + NADPH + H+ (R02413, EC 1.1.1.25). Catalysed by shikimate dehydrogenase: aroE (J4G44_01130).
5) Shikimate <=> Shikimate 3-phosphate. ATP + Shikimate <=> ADP + Shikimate 3-phosphate (R02412, EC 2.7.1.71). Catalysed by shikimate kinase: aroK (J4G44_01450).
6) Shikimate 3-phosphate <=> 5-O-(1-Carboxyvinyl)-3-phosphoshikimate. Phosphoenolpyruvate + Shikimate 3-phosphate <=> Orthophosphate + 5-O-(1-Carboxyvinyl)-3-phosphoshikimate (R03460, EC 2.5.1.19). Catalysed by cyclohexadieny/prephenate dehydrogenase / 3-phosphoshikimate 1-carboxyvinyltransferase: J4G44_10200.
7) 5-O-(1-Carboxyvinyl)-3-phosphoshikimate <=> Chorismate. 5-O-(1-Carboxyvinyl)-3-phosphoshikimate <=> Chorismate + Orthophosphate (R01714, EC 4.2.3.5). Catalysed by chorismate synthase: aroC (J4G44_09215).

Reaction sequence 18:
1) D-Fructose 6-phosphate <=> D-Glucosamine 6-phosphate. L-Glutamine + D-Fructose 6-phosphate <=> L-Glutamate + D-Glucosamine 6-phosphate (R00768, EC 2.6.1.16). Catalysed by glutamine---fructose-6-phosphate transaminase (isomerizing): glmS (J4G44_01760).
2) D-Glucosamine 6-phosphate <=> alpha-D-Glucosamine 1-phosphate. alpha-D-Glucosamine 1-phosphate <=> D-Glucosamine 6-phosphate (R02060, EC 5.4.2.10). Catalysed by phosphoglucosamine mutase: glmM (J4G44_01865).
3) alpha-D-Glucosamine 1-phosphate <=> N-Acetyl-alpha-D-glucosamine 1-phosphate. Acetyl-CoA + alpha-D-Glucosamine 1-phosphate <=> CoA + N-Acetyl-alpha-D-glucosamine 1-phosphate (R05332, EC 2.3.1.157). Catalysed by bifunctional UDP-N-acetylglucosamine pyrophosphorylase / glucosamine-1-phosphate N-acetyltransferase: glmU (J4G44_01755).
4) N-Acetyl-alpha-D-glucosamine 1-phosphate <=> UDP-N-acetyl-alpha-D-glucosamine. UTP + N-Acetyl-alpha-D-glucosamine 1-phosphate <=> Diphosphate + UDP-N-acetyl-alpha-D-glucosamine (R00416, EC 2.7.7.23). Catalysed by bifunctional UDP-N-acetylglucosamine pyrophosphorylase / glucosamine-1-phosphate N-acetyltransferase: glmU.
5) UDP-N-acetyl-alpha-D-glucosamine <=> UDP-N-acetyl-3-(1-carboxyvinyl)-D-glucosamine. Phosphoenolpyruvate + UDP-N-acetyl-alpha-D-glucosamine <=> UDP-N-acetyl-3-(1-carboxyvinyl)-D-glucosamine + Orthophosphate (R00660, EC 2.5.1.7). Catalysed by UDP-N-acetylglucosamine 1-carboxyvinyltransferase: murA (J4G44_12280).
6) UDP-N-acetyl-3-(1-carboxyvinyl)-D-glucosamine <=> UDP-N-acetylmuramate. UDP-N-acetylmuramate + NAD+ <=> UDP-N-acetyl-3-(1-carboxyvinyl)-D-glucosamine + NADH + H+ (R03191, EC 1.3.1.98). Catalysed by UDP-N-acetylmuramate dehydrogenase: murB (J4G44_09505). Alternatively: UDP-N-acetylmuramate + NADP+ <=> UDP-N-acetyl-3-(1-carboxyvinyl)-D-glucosamine + NADPH + H+ (R03192, EC 1.3.1.98). Catalysed by UDP-N-acetylmuramate dehydrogenase: murB.

Reaction sequence 19:
1) Chorismate <=> Anthranilate. Chorismate + Ammonia <=> Anthranilate + Pyruvate + H2O (R00985, EC 4.1.3.27). Catalysed by anthranilate synthase component I: J4G44_03720; anthranilate synthase component II: J4G44_06460. Alternatively: Chorismate + L-Glutamine <=> Anthranilate + Pyruvate + L-Glutamate (R00986, EC 4.1.3.27). Catalysed by anthranilate synthase component I: J4G44_03720; anthranilate synthase component II: J4G44_06460.
2) Anthranilate <=> N-(5-Phospho-D-ribosyl)anthranilate. N-(5-Phospho-D-ribosyl)anthranilate + Diphosphate <=> Anthranilate + 5-Phospho-alpha-D-ribose 1-diphosphate (R01073, EC 2.4.2.18). Catalysed by anthranilate phosphoribosyltransferase: trpD (J4G44_06455).
3) N-(5-Phospho-D-ribosyl)anthranilate <=> 1-(2-Carboxyphenylamino)-1-deoxy-D-ribulose 5-phosphate (R03509, EC 5.3.1.24). Catalysed by phosphoribosylanthranilate isomerase: J4G44_00135.
4) 1-(2-Carboxyphenylamino)-1-deoxy-D-ribulose 5-phosphate <=> Indoleglycerol phosphate. 1-(2-Carboxyphenylamino)-1-deoxy-D-ribulose 5-phosphate <=> Indoleglycerol phosphate + CO2 + H2O (R03508, EC 4.1.1.48). Catalysed by indole-3-glycerol phosphate synthase: trpC (J4G44_06450).

This pathway is Metabolic pathways - Acinetobacter towneri.
KEGG pathway atg01100
